Mada85 (Talon-Jost/SynCom): FOLATE-SYN-GS1
Organism: an organism or community that the file does not name
21 reactions and 7 genes.

1. GTP 7,8-8,9-dihydrolase (rxn00299_c0), EC 3.5.4.16
   H2O + GTP => 2 H+ + Formate + 7,8-Dihydroneopterin 3'-triphosphate  (cytosol)
   Genes: gnl_DSMZ_unitig_0_quiver_consensus_2708316_2707771

2. formamidopyrimidine nucleoside triphosphate amidohydrolase (rxn03419_c0), EC 3.5.4.16
   H2O + Formamidopyrimidine nucleoside triphosphate <=> H+ + Formate + 2,5-Diaminopyrimidine nucleoside triphosphate  (cytosol)
   Genes: gnl_DSMZ_unitig_0_quiver_consensus_2708316_2707771

3. 2,5-Diaminopyrimidine nucleoside triphosphate mutase (rxn03421_c0), EC 3.5.4.16
   2,5-Diaminopyrimidine nucleoside triphosphate <=> 2,5-Diamino-6-(5'-triphosphoryl-3',4'-trihydroxy-2'-oxopentyl)- amino-4-oxopyrimidine  (cytosol)
   Genes: gnl_DSMZ_unitig_0_quiver_consensus_2708316_2707771

4. 2-Amino-4-hydroxy-6-(erythro-1,2,3-trihydroxypropyl) dihydropteridine triphosphate hydrolase (rxn03174_c0), EC 3.5.4.16
   2,5-Diamino-6-(5'-triphosphoryl-3',4'-trihydroxy-2'-oxopentyl)- amino-4-oxopyrimidine => H2O + 7,8-Dihydroneopterin 3'-triphosphate  (cytosol)
   Genes: gnl_DSMZ_unitig_0_quiver_consensus_2708316_2707771

5. 2-Amino-4-hydroxy-6-(erythro-1,2,3-trihydroxypropyl) dihydropteridine triphosphate phosphohydrolase (alkaline optimum) (rxn03167_c0), EC 3.1.3.1
   3 H2O + 7,8-Dihydroneopterin 3'-triphosphate => 3 Phosphate + 2 H+ + Dihydroneopterin  (cytosol)
   Genes: gnl_DSMZ_unitig_0_quiver_consensus_1934338_1933238 or gnl_DSMZ_unitig_0_quiver_consensus_2025921_2024389 or gnl_DSMZ_unitig_0_quiver_consensus_2923388_2924977

6. 2-amino-4-hydroxy-6-(D-erythro-1,2,3-trihydroxypropyl)-7,8-dihydropteridine glycolaldehyde-lyase (rxn02504_c0), EC 4.1.2.25
   Dihydroneopterin => Glycolaldehyde + 6-hydroxymethyl dihydropterin  (cytosol)

7. 2-amino-4-hydroxy-6-hydroxymethyl-7,8-dihydropteridine:4-aminobenzoate 2-amino-4-hydroxydihydropteridine-6-methenyltransferase (rxn02200_c0), EC 2.5.1.15
   ABEE + 6-hydroxymethyl dihydropterin => H2O + Dihydropteroate  (cytosol)
   Genes: gnl_DSMZ_unitig_0_quiver_consensus_51975_52811

8. 7,8-dihydropteroate:L-glutamate ligase (ADP-forming) (rxn01603_c0), EC 6.3.2.17
   ATP + L-Glutamate + Dihydropteroate => Phosphate + H+ + ADP + Dihydrofolate  (cytosol)
   Genes: gnl_DSMZ_unitig_0_quiver_consensus_2135507_2134197

9. 5,6,7,8-Tetrahydrofolate:NAD+ oxidoreductase (rxn00684_c0), EC 1.5.1.3, 1.5.1.4
   NAD + Tetrahydrofolate <=> H+ + NADH + Dihydrofolate  (cytosol)
   Genes: gnl_DSMZ_unitig_0_quiver_consensus_2111761_2112231

10. 5,6,7,8-Tetrahydrofolate:NADP+ oxidoreductase (rxn00686_c0), EC 1.5.1.3, 1.5.1.4
   NADP + Tetrahydrofolate <=> H+ + NADPH + Dihydrofolate  (cytosol)
   Genes: gnl_DSMZ_unitig_0_quiver_consensus_2111761_2112231

11. Dihydrofolate:NAD+ oxidoreductase (rxn01601_c0), EC 1.5.1.3, 1.5.1.4
   NAD + Dihydrofolate <=> H+ + NADH + Folate  (cytosol)
   Genes: gnl_DSMZ_unitig_0_quiver_consensus_2111761_2112231

12. Dihydrofolate:NADP+ oxidoreductase (rxn01602_c0), EC 1.5.1.3, 1.5.1.4
   H+ + NADPH + Folate => NADP + Dihydrofolate  (cytosol)
   Genes: gnl_DSMZ_unitig_0_quiver_consensus_2111761_2112231

13. 5,6,7,8-tetrahydrofolate:NADP+ oxidoreductase (rxn12649_c0), EC 1.5.1.3, 1.5.1.4
   2 H+ + 2 NADPH + Folate => 2 NADP + Tetrahydrofolate  (cytosol)
   Genes: gnl_DSMZ_unitig_0_quiver_consensus_2111761_2112231

14. 5,6,7,8-Tetrahydrofolate:NAD+ oxidoreductase (rxn14120_c0), EC 1.5.1.3, 1.5.1.4
   2 H+ + 2 NADH + Folate => 2 NAD + Tetrahydrofolate  (cytosol)
   Genes: gnl_DSMZ_unitig_0_quiver_consensus_2111761_2112231

15. GTP 8,9-hydrolase (rxn00302_c0), EC 3.5.4.16
   H2O + GTP => H+ + Formamidopyrimidine nucleoside triphosphate  (cytosol)
   Genes: gnl_DSMZ_unitig_0_quiver_consensus_2708316_2707771

16. Glycerone phosphate phosphohydrolase (alkaline optimum) (rxn00743_c0), EC 3.1.3.1
   H2O + Glycerone-phosphate => Phosphate + Glycerone  (cytosol)
   Genes: gnl_DSMZ_unitig_0_quiver_consensus_1934338_1933238 or gnl_DSMZ_unitig_0_quiver_consensus_2025921_2024389 or gnl_DSMZ_unitig_0_quiver_consensus_2923388_2924977

17. 10-Formyltetrahydrofolate:L-glutamate ligase (ADP-forming) (rxn01210_c0), EC 6.3.2.17
   ATP + L-Glutamate + 10-Formyltetrahydrofolate => Phosphate + H+ + ADP + 10-Formyl-THF-L-glutamate  (cytosol)
   Genes: gnl_DSMZ_unitig_0_quiver_consensus_2135507_2134197

18. thiamin monophosphate phosphohydrolase (rxn01539_c0), EC 3.1.3.1
   H2O + Thiamine phosphate => Phosphate + Thiamin  (cytosol)
   Genes: gnl_DSMZ_unitig_0_quiver_consensus_1934338_1933238 or gnl_DSMZ_unitig_0_quiver_consensus_2025921_2024389 or gnl_DSMZ_unitig_0_quiver_consensus_2923388_2924977

19. 4-Nitrophenyl phosphate phosphohydrolase (rxn02166_c0), EC 3.1.3.1
   H2O + 4-Nitrophenyl phosphate => Phosphate + PNP  (cytosol)
   Genes: gnl_DSMZ_unitig_0_quiver_consensus_1934338_1933238 or gnl_DSMZ_unitig_0_quiver_consensus_2025921_2024389 or gnl_DSMZ_unitig_0_quiver_consensus_2923388_2924977

20. 2-amino-4-hydroxy-6-hydroxymethyl-7,8-dihydropteridine-diphosphate:4-aminobenzoate 2-amino-4-hydroxydihydropteridine-6-methenyltransferase (rxn02201_c0), EC 2.5.1.15
   ABEE + 2-Amino-4-hydroxy-6-hydroxymethyl-7-8-dihydropteridinediphosphate => PPi + H+ + Dihydropteroate  (cytosol)
   Genes: gnl_DSMZ_unitig_0_quiver_consensus_51975_52811

21. alkaline phosphatase (rxn25123_c0), EC 3.1.3.1
   H2O + ethylphosphate => Phosphate + Ethanol  (cytosol)
   Genes: gnl_DSMZ_unitig_0_quiver_consensus_1934338_1933238 or gnl_DSMZ_unitig_0_quiver_consensus_2025921_2024389 or gnl_DSMZ_unitig_0_quiver_consensus_2923388_2924977

Genes: gnl_DSMZ_unitig_0_quiver_consensus_2708316_2707771, gnl_DSMZ_unitig_0_quiver_consensus_2111761_2112231, gnl_DSMZ_unitig_0_quiver_consensus_1934338_1933238, gnl_DSMZ_unitig_0_quiver_consensus_2025921_2024389, gnl_DSMZ_unitig_0_quiver_consensus_2923388_2924977, gnl_DSMZ_unitig_0_quiver_consensus_2135507_2134197, gnl_DSMZ_unitig_0_quiver_consensus_51975_52811